One subsystem of combined_model_with_databases_subs (diCenzo-Lab/011_2023_Soybean_FBA), a genome-scale metabolic model of an organism or community that the file does not name: 6 reactions and 18 genes.

reaction | equation | compartment | EC | gene rule | PMID
Shoot R DIHYDROOROT-RXN p | Shoot_MNXM1 + Shoot_MNXM465 => Shoot_MNXM252 + Shoot_MNXM2 | compartment p | - | Shoot_GN7V-40596 or Shoot_GN7V-55078 or Shoot_GN7V-59501 | -
Shoot R OROPRIBTRANS-RXN p | Shoot_MNXM11 + Shoot_MNXM519 <=> Shoot_MNXM235 + Shoot_MNXM91 | compartment p | - | Shoot_GN7V-65730 or Shoot_GN7V-47880 or Shoot_GN7V-50831 or Shoot_GN7V-51377 or Shoot_GN7V-57705 or Shoot_GN7V-59686 | -
Shoot R OROTPDECARB-RXN p | Shoot_MNXM1 + Shoot_MNXM519 => Shoot_MNXM13 + Shoot_MNXM80 | compartment p | - | Shoot_GN7V-65730 or Shoot_GN7V-47880 or Shoot_GN7V-50831 or Shoot_GN7V-51377 or Shoot_GN7V-57705 or Shoot_GN7V-59686 | -
Root R DIHYDROOROT-RXN p | Root_MNXM1 + Root_MNXM465 => Root_MNXM252 + Root_MNXM2 | compartment p | - | Root_GN7V-40596 or Root_GN7V-55078 or Root_GN7V-59501 | -
Root R OROPRIBTRANS-RXN p | Root_MNXM11 + Root_MNXM519 <=> Root_MNXM235 + Root_MNXM91 | compartment p | - | Root_GN7V-65730 or Root_GN7V-47880 or Root_GN7V-50831 or Root_GN7V-51377 or Root_GN7V-57705 or Root_GN7V-59686 | -
Root R OROTPDECARB-RXN p | Root_MNXM1 + Root_MNXM519 => Root_MNXM13 + Root_MNXM80 | compartment p | - | Root_GN7V-65730 or Root_GN7V-47880 or Root_GN7V-50831 or Root_GN7V-51377 or Root_GN7V-57705 or Root_GN7V-59686 | -

Genes: Shoot_GN7V-40596, Shoot_GN7V-55078, Shoot_GN7V-59501, Shoot_GN7V-65730, Shoot_GN7V-47880, Shoot_GN7V-50831, Shoot_GN7V-51377, Shoot_GN7V-57705, Shoot_GN7V-59686, Root_GN7V-40596, Root_GN7V-55078, Root_GN7V-59501, Root_GN7V-65730, Root_GN7V-47880, Root_GN7V-50831, Root_GN7V-51377, Root_GN7V-57705, Root_GN7V-59686

Subsystem: Pyrimidine metabolism rn01100 Metabolic pathways rn01240 Biosynthesis of cofactors MODULE M00051 De novo pyrimidine biosynthesis, glutamine (+ PRPP) => UMP